A KEGG organism pathway
Organism: Thalassospira sp. B30-1 (Prokaryotes > Bacteria > Alphaproteobacteria > Thalassospira)
Genes are placed on KEGG's reference pathway by orthology. The organism may not use every step.
Only part of this genome's gene assignments is listed here.

[Reactions]
- 5,10-Methylenetetrahydrofolate <=> 5,10-Methenyltetrahydrofolate. 5,10-Methylenetetrahydrofolate + NADP+ <=> 5,10-Methenyltetrahydrofolate + NADPH (R01220, EC 1.5.1.5). Catalysed by methylenetetrahydrofolate dehydrogenase (NADP+) / methenyltetrahydrofolate cyclohydrolase: folD (IT971_01350).
- 5,10-Methenyltetrahydrofolate <=> 10-Formyltetrahydrofolate. 5,10-Methenyltetrahydrofolate + H2O <=> 10-Formyltetrahydrofolate + H+ (R01655, EC 3.5.4.9). Catalysed by methylenetetrahydrofolate dehydrogenase (NADP+) / methenyltetrahydrofolate cyclohydrolase: folD.
- Choline => Betaine aldehyde. Choline + Acceptor <=> Betaine aldehyde + Reduced acceptor (R01025, EC 1.1.99.1). Catalysed by choline dehydrogenase: betA (IT971_11455).
- 5-Methyltetrahydrofolate <=> Tetrahydrofolate. 5-Methyltetrahydrofolate + L-Homocysteine <=> Tetrahydrofolate + L-Methionine (R00946, EC 2.1.1.13). Catalysed by 5-methyltetrahydrofolate--homocysteine methyltransferase: metH (IT971_16990).
- Tetrahydrofolate <=> 5,10-Methylenetetrahydrofolate. [Protein]-S8-aminomethyldihydrolipoyllysine + Tetrahydrofolate <=> Dihydrolipoylprotein + 5,10-Methylenetetrahydrofolate + Ammonia (R04125, EC 2.1.2.10). Catalysed by glycine cleavage system T protein (aminomethyltransferase): gcvT (IT971_18680).
- 5,10-Methylenetetrahydrofolate => 5-Methyltetrahydrofolate. 5-Methyltetrahydrofolate + NAD+ <=> 5,10-Methylenetetrahydrofolate + NADH + H+ (R07168, EC 1.5.1.54). Catalysed by methylenetetrahydrofolate reductase (NADH): metF (IT971_17000).
- 5,10-Methenyltetrahydrofolate => Folinic acid. Folinic acid <=> 5,10-Methenyltetrahydrofolate + H2O (R02300, EC 2.1.2.10). Catalysed by glycine cleavage system T protein (aminomethyltransferase): gcvT.
- 5,10-Methenyltetrahydrofolate => Tetrahydrofolate. 5'-Phosphoribosylglycinamide + 5,10-Methenyltetrahydrofolate + H2O <=> 5'-Phosphoribosyl-N-formylglycinamide + Tetrahydrofolate (R04326, EC 2.1.2.2). Catalysed by phosphoribosylglycinamide formyltransferase 1: IT971_06270.
- 10-Formyltetrahydrofolate => Tetrahydrofolate. 10-Formyltetrahydrofolate + H2O <=> Formate + Tetrahydrofolate (R00944, EC 3.5.1.10). Catalysed by formyltetrahydrofolate deformylase: purU (IT971_00600), purU (IT971_13640).
- 10-Formyltetrahydrofolate <=> Tetrahydrofolate. 10-Formyltetrahydrofolate + 5'-Phosphoribosylglycinamide <=> Tetrahydrofolate + 5'-Phosphoribosyl-N-formylglycinamide (R04325, EC 2.1.2.2). Catalysed by phosphoribosylglycinamide formyltransferase 1: IT971_06270.
- 10-Formyltetrahydrofolate <=> Tetrahydrofolate. 10-Formyltetrahydrofolate + 1-(5'-Phosphoribosyl)-5-amino-4-imidazolecarboxamide <=> Tetrahydrofolate + 1-(5'-Phosphoribosyl)-5-formamido-4-imidazolecarboxamide (R04560, EC 2.1.2.3). Catalysed by phosphoribosylaminoimidazolecarboxamide formyltransferase / IMP cyclohydrolase: purH (IT971_20370).

[Other genes on the map]
- gcvPA (IT971_18670): glycine cleavage system P protein (glycine dehydrogenase) subunit 1 [K00282; EC 1.4.4.2]
- gcvH (IT971_18675): glycine cleavage system H protein [K02437]

Name of this pathway: One carbon pool by folate - Thalassospira sp. B30-1
KEGG pathway thad00670
Class: Metabolism > Metabolism of cofactors and vitamins
